AGORA2 Escherichia coli DEC10E: Tyrosine metabolism
Organism: Escherichia coli DEC10E
18 reactions and 32 genes.

reaction | equation | compartment | EC | gene rule | PMID
3, 4-Dihydroxyphenylethyleneglycol:NAD+ Oxidoreductase | 3,4-Dihydroxymandelaldehyde + H+ + NADH ⇌ 3,4-Dihydroxyphenylethyleneglycol + NAD+ | cytosol | 1.1.1.1 | BE83_RS15895 or BE83_RS21670 or WP_001345756.1 or BE83_RS04825 or BE83_RS00920 or WP_000737352.1 or BE83_RS16885 | -
3-Hydroxyphenylacetate,NADH:oxygen oxidoreductase (3-hydroxylating) | 3-Hydroxyphenylacetate + H+ + NADH + O2 → (3,4-dihydroxyphenyl)acetate + H2O + NAD+ | cytosol | 1.14.13.3 | BE83_RS00655 | -
3,4-dihydroxyphenylacetate 2,3-dioxygenase | (3,4-dihydroxyphenyl)acetate + O2 → 5-Carboxymethyl-2-hydroxymuconate semialdehyde + H+ | cytosol | 1.13.11.15 | (WP_000517002.1 or BE83_RS00625) or (WP_000517002.1 or BE83_RS00625) | -
4 carboxy 2 hydroxymuconate 6 semialdehyde dehydrogenase | 5-Carboxymethyl-2-hydroxymuconate semialdehyde + H2O + NAD+ → 5-Carboxymethyl-2-hydroxymuconate + 2 H+ + NADH | cytosol | 1.1.1.312 | WP_000757512.1 or BE83_RS00620 | -
5 carboxymethyl 2 hydroxymuconate delta isomerase | 5-Carboxymethyl-2-hydroxymuconate ⇌ 5-Carboxy-2-oxohept-3-enedioate | cytosol | 5.3.3.10 | BE83_RS00630 | -
5 carboxy 2 oxohept 3 enedioate decarboxylation | 5-Carboxy-2-oxohept-3-enedioate + H+ → 2-Hydroxyhepta-2-4-dienedioate + CO2 | cytosol | 4.1.1.68 | BE83_RS00615 | -
2-hydroxyhepta-2,4-diene-1,7-dioate isomerase | 2-Hydroxyhepta-2-4-dienedioate ⇌ 2-Oxohept-3-ene-1,7-dioate | cytosol | 4.1.1.68 | WP_000679092.1 or BE83_RS00615 | -
2-oxo-hept-3-ene-1,7-dioate hydratase | 2-Oxohept-3-ene-1,7-dioate + H2O → 2,4-Dihydroxyhept-2-enedioate | cytosol | 4.2.1.- | BE83_RS00635 or WP_000459750.1 | -
2,4-dihydroxyhept-2-ene-1,7-dioic acid aldolase | 2,4-Dihydroxyhept-2-enedioate → Pyruvate + Succinic semialdehyde | cytosol | 4.1.2.52 | BE83_RS00640 | -
Arogenate dehydrogenase (NAD+) | L-Arogenate + NAD+ ⇌ CO2 + NADH + L-tyrosine | cytosol | 1.3.1.43 | 868184.3.3006_10_23.peg | -
2-iminoacetate synthase | S-Adenosyl-L-methionine + NADPH + L-tyrosine ⇌ 5-Deoxyadenosine + H+ + Iminoglycine + L-methionine + NADP+ + p-Cresol | cytosol | - | 868184.3.4623.peg or 868184.3.4624.peg | -
Tyrosine Transaminase | 2-Oxoglutarate + L-tyrosine ⇌ 3-(4-hydroxyphenyl)pyruvate + L-glutamate | cytosol | 2.6.1.1, 2.6.1.5, 2.6.1.57, 2.6.1.9 | 868184.3.1107_21.peg or 868184.3.1594_21.peg or 868184.3.1595_21.peg or 868184.3.2366_20.peg or 868184.3.4694_16.peg or 868184.3.5006_21.peg | -
4-Hydroxyphenylpyruvate:oxygen oxidoreductase (decarboxylating) | 2 3-(4-hydroxyphenyl)pyruvate + O2 → 2 4-hydroxyphenylacetate + 2 CO2 | cytosol | - | WP_000815350.1 | -
4-hydroxyphenylacetate,nadh[c]:oxygen oxidoreductase (3-hydroxylating) | 4-hydroxyphenylacetate + H+ + NADH + O2 → (3,4-dihydroxyphenyl)acetate + H2O + NAD+ | cytosol | 1.14.13.3 | BE83_RS00655 | -
3-Maleylpyruvate cis-trans-isomerase | Maleylpyruvate ⇌ 3-Fumarylpyruvate | cytosol | - | WP_000861334.1 or WP_000969364.1 | -
prephenate dehydrogenase | NAD+ + Prephenate → 3-(4-hydroxyphenyl)pyruvate + CO2 + NADH | cytosol | 1.3.1.12 | 868184.3.3006_10_23.peg | -
PrephenateNADP+ oxidoreductase(decarboxylating) | NADP+ + Prephenate → 3-(4-hydroxyphenyl)pyruvate + CO2 + NADPH | cytosol | 1.3.1.13 | BE83_RS09835 | -
Tyramine:Oxygen Oxidoreductase (Deaminating) (Flavin-Containing) (Cytosol) | H2O + O2 + Tyramine → (4-hydroxyphenyl)acetaldehyde + Hydrogen peroxide + Ammonium | cytosol | 1.4.3.21, 1.4.3.4, 1.4.9.2, 1.4.99.4 | BE83_RS16315 | -

Genes: 868184.3.4623.peg, 868184.3.4624.peg, BE83_RS15895, BE83_RS21670, WP_001345756.1, BE83_RS04825, BE83_RS00920, WP_000737352.1, BE83_RS16885, WP_000815350.1, BE83_RS00655, WP_000757512.1, BE83_RS00620, BE83_RS00615, BE83_RS00630, BE83_RS00640, WP_000517002.1, BE83_RS00625, WP_000679092.1, 868184.3.3006_10_23.peg, WP_000861334.1, WP_000969364.1, BE83_RS00635, WP_000459750.1, BE83_RS09835, BE83_RS16315, 868184.3.1107_21.peg, 868184.3.1594_21.peg, 868184.3.1595_21.peg, 868184.3.2366_20.peg, 868184.3.4694_16.peg, 868184.3.5006_21.peg